One subsystem of AGORA2 Cutibacterium acnes HL086PA1, a genome-scale metabolic model of Cutibacterium acnes HL086PA1, version 2.01: 14 reactions and 22 genes.

- 5-amino-1-(5-phospho-D-ribosyl)imidazole + H2O -> 4-Amino-5-hydroxymethyl-2-methylpyrimidine + glycolaldehyde + 0.5 O2 + phosphate in the cytosol. 4-amino-5-hydroxymethyl-2-methylpyrimidine synthetase, no gene assigned.
- 4-Amino-5-hydroxymethyl-2-methylpyrimidine + ATP -> 4-Amino-2-methyl-5-phosphomethylpyrimidine + ADP + H+ in the cytosol. hydroxymethylpyrimidine kinase (ATP) (EC 2.7.1.49), encoded by HMPREF9591_RS0111555.
- 4-Amino-2-methyl-5-phosphomethylpyrimidine + ATP -> 2-Methyl-4-amino-5-hydroxymethylpyrimidine diphosphate + ADP in the cytosol. phosphomethylpyrimidine kinase (EC 2.7.4.7), encoded by 765093.3.835_18.peg.
- 2-Methyl-4-amino-5-hydroxymethylpyrimidine diphosphate + 4-Methyl-5-(2-phosphoethyl)-thiazole + H+ -> Diphosphate + Thiamin monophosphate in the cytosol. thiamine-phosphate diphosphorylase (EC 2.5.1.3), encoded by HMPREF9591_RS03995 or HMPREF9591_RS07530.
- H2O + Thiamin monophosphate -> phosphate + Thiamin in the cytosol. Thiamin Phosphatase (EC 3.1.3.1, 3.1.3.100, 3.1.3.2), encoded by WP_032496928.1.
- ATP + Thiamin -> ADP + H+ + Thiamin monophosphate in the cytosol. thiamine kinase (EC 2.7.1.89), encoded by WP_002520052.1.
- ATP + Thiamin monophosphate -> ADP + Thiamine diphosphate in the cytosol. thiamine-phosphate kinase (EC 2.7.4.16), encoded by WP_002515338.1 or HMPREF9591_RS01735.
- 2-Methyl-4-amino-5-hydroxymethylpyrimidine diphosphate + 4-Methyl-5-[2-(phosphonooxy)ethyl]-1,3-thiazole-2-carboxylate + 2 H+ <-> CO2 + Diphosphate + Thiamin monophosphate in the cytosol. Thiamine-phosphate diphosphorylase, encoded by 765093.3.1605_5.peg or 765093.3.837_5.peg.
- H2O + Thiamin -> 4-Amino-5-hydroxymethyl-2-methylpyrimidine + 4-Methyl-5-(2-hydroxyethyl)-thiazole + H+ in the cytosol. thiaminase (EC 3.5.99.2), encoded by HMPREF9591_RS10100 or WP_002513215.1.
- 4-Methyl-5-(2-hydroxyethyl)-thiazole + ATP -> 4-Methyl-5-(2-phosphoethyl)-thiazole + ADP + H+ in the cytosol. hydroxyethylthiazole kinase (EC 2.7.1.50), encoded by HMPREF9591_RS04000 or WP_002547843.1.
- Glycine + O2 -> Hydrogen peroxide + Iminoglycine in the cytosol. Glycine oxidase (EC 1.4.3.19), encoded by 765093.3.325.peg.
- 1-deoxy-D-xylulose 5-phosphate + Iminoglycine + Thiocarboxy-[ThiS protein] <-> 2-[(2R,5Z)-2-Carboxy-4-methylthiazol-5(2H)-ylidene]ethyl phosphate + 2 H2O + H+ + [ThiS protein] in the cytosol. Thiazole synthase, encoded by 765093.3.323.peg.
- Glycine + H2O + O2 -> glyoxylate + Hydrogen peroxide + Ammonium in the cytosol. Glycine oxidase (EC 1.4.3.19, 1.4.3.3), encoded by WP_002516648.1 or HMPREF9591_RS09865.
- ATP + L-cysteine + 1-deoxy-D-xylulose 5-phosphate + L-tyrosine -> 4-Hydroxy-benzyl alcohol + 4-Methyl-5-(2-phosphoethyl)-thiazole + L-alanine + AMP + CO2 + H2O + H+ + Diphosphate in the cytosol. thiazole phosphate synthesis, encoded by unknown gene and HMPREF9591_RS09875 and unknown genes and (HMPREF9591_RS02870 or WP_002516976.1) and HMPREF9591_RS09880.

Genes: 765093.3.323.peg, 765093.3.325.peg, WP_002516648.1, HMPREF9591_RS09865, HMPREF9591_RS04000, WP_002547843.1, HMPREF9591_RS0111555, 765093.3.835_18.peg, WP_032496928.1, HMPREF9591_RS09875, HMPREF9591_RS02870, WP_002516976.1, HMPREF9591_RS09880, WP_002520052.1, HMPREF9591_RS10100, WP_002513215.1, WP_002515338.1, HMPREF9591_RS01735, HMPREF9591_RS03995, HMPREF9591_RS07530, 765093.3.1605_5.peg, 765093.3.837_5.peg

Subsystem: Thiamine metabolism